AGORA2 Salmonella enterica subsp enterica serovar Newport str CVM 21559: CoA synthesis
Organism: Salmonella enterica subsp enterica serovar Newport str CVM 21559
13 reactions and 12 genes.

reaction | equation | compartment | EC | gene rule | PMID
ATP:Pantothenate 4-Phosphotransferase | ATP + pantetheine <-> ADP + H+ + Pantetheine 4-phosphate | cytosol | 2.7.1.33 | 789647.3.3914_7.peg | -
Phosphopantetheine Adenylyltransferase (Ec 2.7.7.3) | ATP + H+ + Pantetheine 4-phosphate -> Dephospho-CoA + Diphosphate | cytosol | - | 789647.3.2554_15.peg | -
Dephospho Coenzyme A Kinase | ATP + Dephospho-CoA -> ADP + CoA + H+ | cytosol | 2.7.1.24 | 789647.3.4304_12.peg | -
2 dehydropantoate formaldehyde lyase 3 methyl 2 oxobutanoate forming | 2-Dehydropantoate <-> 3-methyl-2-oxobutanoate + formaldehyde | cytosol | - | SEEN559_RS42350 | -
3-methyl-2-oxobutanoate hydroxymethyltransferase | 3-methyl-2-oxobutanoate + H2O + 5,10-Methylenetetrahydrofolate -> 2-Dehydropantoate + 5,6,7,8-Tetrahydrofolate | cytosol | 2.1.2.11 | 789647.3.4255.peg | -
2-dehydropantoate 2-reductase | 2-Dehydropantoate + H+ + NADPH -> NADP+ + (R)-Pantoate | cytosol | 1.1.1.169 | 789647.3.1667.peg or 789647.3.2252.peg | -
pantothenate synthase | beta-alanine + ATP + (R)-Pantoate -> AMP + H+ + (R)-Pantothenate + Diphosphate | cytosol | 6.3.2.1 | 789647.3.4256.peg | -
Pantothenate Kinase | ATP + (R)-Pantothenate -> D-4-Phosphopantothenate + ADP + H+ | cytosol | 2.7.1.33 | 789647.3.3914_7.peg | -
Phosphopantothenate-Cysteine Ligase | D-4-Phosphopantothenate + ATP + L-cysteine -> N-((R)-4-Phosphopantothenoyl)-L-cysteine + AMP + H+ + Diphosphate | cytosol | 6.3.2.-, 6.3.2.5 | SEEN559_RS36145 | -
Phosphopantothenoylcysteine Decarboxylase | N-((R)-4-Phosphopantothenoyl)-L-cysteine + H+ -> CO2 + Pantetheine 4-phosphate | cytosol | 4.1.1.36 | 789647.3.2559.peg | -
(R)-4-Phosphopantothenate:L-Cysteine Ligase Ec:6.3.2.5 | D-4-Phosphopantothenate + CTP + L-cysteine -> N-((R)-4-Phosphopantothenoyl)-L-cysteine + CMP + H+ + Diphosphate | cytosol | 6.3.2.5 | 789647.3.2559.peg | -
acyl-carrier protein synthase | apoprotein + CoA -> acyl carrier protein + H+ + adenosine 3,5-bismonophosphate(4-) | cytosol | 2.7.8.7 | SEEN559_RS31920 | -
[acyl-carrier-protein] phosphodiesterase | acyl carrier protein + H2O -> apoprotein + H+ + Pantetheine 4-phosphate | cytosol | 3.1.4.14 | SEEN559_RS34875 | -